One subsystem of lane122s000543_bin.1.p (franciscozorrilla/soil_auxo), a genome-scale metabolic model of an organism or community that the file does not name: 5 reactions and 6 genes.
The model file names no subsystems; reactions are grouped by the subsystem or pathway that their identifiers have in BiGG, VMH, KEGG or MetaCyc, so a group may be only a fragment of its pathway.

- Isocitrate => Glyoxylate + Succinate in the cytosol. Isocitrate lyase (EC 4.1.3.1), encoded by NODE_3_length_444554_cov_152_577850_74. Rhea 13245, 13246; KEGG R00479; MetaNetX MNXR100789.
- Acetyl-CoA + Glyoxylate + H2O => CoA + H+ + L-Malate in the cytosol. Malate synthase (EC 2.3.3.9), encoded by NODE_1_length_546875_cov_126_235881_193 or NODE_8_length_212778_cov_143_609913_105. Rhea 18181, 18182; KEGG R00472; MetaNetX MNXR101347.
- H2O + Diphosphate => H+ + 2 Phosphate in the cytosol. Inorganic diphosphatase (EC 3.6.1.1), encoded by NODE_14_length_79874_cov_130_563555_70 or NODE_5_length_231463_cov_126_097054_192. Rhea 24576, 24577; KEGG R00004; MetaNetX MNXR100808.
- H2O + Inorganic triphosphate => H+ + Phosphate + Diphosphate in the cytosol. Inorganic triphosphatase (EC 3.6.1.25), encoded by NODE_5_length_231463_cov_126_097054_192. Rhea 14157, 14158; KEGG R00138; MetaNetX MNXR103069.
- ATP + Oxaloacetate => ADP + CO2 + Phosphoenolpyruvate in the cytosol. Phosphoenolpyruvate carboxykinase (EC 4.1.1.49), encoded by NODE_1_length_546875_cov_126_235881_330. Rhea 18617, 18618; KEGG R00341; MetaNetX MNXR103099.

Genes: NODE_3_length_444554_cov_152_577850_74, NODE_1_length_546875_cov_126_235881_193, NODE_8_length_212778_cov_143_609913_105, NODE_14_length_79874_cov_130_563555_70, NODE_5_length_231463_cov_126_097054_192, NODE_1_length_546875_cov_126_235881_330

Subsystem: Anaplerotic Reactions